1776.13 (emmamglass/ProbioticsAndWomensHealth): Carbon fixation pathways in prokaryotes
Organism: Mycolicibacterium flavescens
4 reactions and 8 genes.
The model file names no subsystems; reactions are grouped by the subsystem or pathway that their identifiers have in BiGG, VMH, KEGG or MetaCyc, so a group may be only a fragment of its pathway.
Gene identifiers with a prefix, such as rrs:RoseRS_4175, appear to be sequence matches in KEGG and can belong to other species.

1. Succinyl-Coa:Malate Coa-Transferase, EC 2.8.3.-, 2.8.3.22
   L-Malate + Succinyl-CoA <=> Malyl-CoA + Succinate  (cytosol)
   Genes: rrs:RoseRS_4175 or app:CAP2UW1_2506 or cau:Caur_0178

2. Propanoyl-Coa:Nadp+ 2-Oxidoreductase, Nucleus, EC 1.3.1.-, 1.3.1.84
   Propionyl-CoA + NADP <=> NADPH + H+ + Acrylyl-CoA  (cytosol)
   Genes: goy:GLS_c14560 or sur:STAUR_8160 or mbd:MEBOL_000911

3. Mesaconyl-Coa C1,C4-Coa-Mutase, EC 2.8.3.-, 5.4.1.3
   Mesaconyl-CoA <=> (E)-3-carboxybut-2-enoyl-CoA  (cytosol)
   Genes: mphl:MPHLCCUG_02140

4. (3S)-citramalyl-CoA hydro-lyase (mesaconyl-C4-CoA-forming), EC 4.2.1.153
   (E)-3-carboxybut-2-enoyl-CoA + H2O <=> L-Citramalyl-CoA  (cytosol)
   Genes: mva:Mvan_0531